# Phosphotransferase system (PTS) - Acinetobacter sp. AS23
KEGG pathway aasz02060
Organism: Acinetobacter sp. AS23 (Prokaryotes > Bacteria > other Gammaproteobacteria > Acinetobacter)
Projected from a reference pathway through KEGG orthologs, so not all of it need apply to this organism.
Only part of this genome's gene assignments is listed here.
Class: Environmental Information Processing > Membrane transport

Interactions and regulation (reference wiring, genes placed by orthology):
  pfkB is linked to beta-D-Fructose 1,6-bisphosphate (relation type not given).

Genes:
  pfkB (K6I41_07585): 1-phosphofructokinase [K00882; EC 2.7.1.56]
  ptsP (K6I41_07590): multiphosphoryl transfer protein [K23993; EC 2.7.3.9, 2.7.1.202]
